Pathway: Degradation of aromatic compounds - Malaciobacter marinus
KEGG pathway amar01220
Organism: Malaciobacter marinus (Prokaryotes > Bacteria > Campylobacterota > Malaciobacter)
Genes are placed on KEGG's reference pathway by orthology. The organism may not use every step.
Class: Pathway map

Microorganisms are known to be capable of degrading diverse chemical substances including man-made chemicals in the environment that are mostly aromatic compounds. This diagram illustrates combination patterns of reaction modules for biodegradation of aromatic compounds, consisting of three main types of ring dihydroxylation modules, followed by meta- or ortho-cleavage modules, together with an optional preprocessing module for converting methyl group to carboxyl group on the aromatic ring.

Reactions
  2-Hydroxymuconate <=> gamma-Oxalocrotonate (R03966, EC 5.3.2.6). Catalysed by 4-oxalocrotonate tautomerase: AMRN_1941.
  4-Hydroxy-2-oxopentanoate => Pyruvate + Acetaldehyde. Acetaldehyde + Pyruvate <=> 4-Hydroxy-2-oxopentanoate (R00750, EC 4.1.3.39). Catalysed by 4-hydroxy 2-oxovalerate aldolase: AMRN_1917.
  2-Hydroxy-5-methyl-cis,cis-muconate <=> 2-Oxo-5-methyl-cis-muconate (R05389, EC 5.3.2.6). Catalysed by 4-oxalocrotonate tautomerase: AMRN_1941.
  2-Carboxy-2,5-dihydro-5-oxofuran-2-acetate => 2-Oxo-2,3-dihydrofuran-5-acetate. 2-Carboxy-2,5-dihydro-5-oxofuran-2-acetate <=> 2-Oxo-2,3-dihydrofuran-5-acetate + CO2 (R03470, EC 4.1.1.44). Catalysed by 4-carboxymuconolactone decarboxylase: AMRN_1239.
  Phenol => 4-Hydroxybenzoate. 4-Hydroxybenzoate <=> Phenol + CO2 (R01238, EC 4.1.1.61). Catalysed by flavin prenyltransferase: ubiX (AMRN_1657).
